Pantothenate and CoA biosynthesis in Gluconobacter oxydans H24
Subsystem of KBase model GCF_000311765.1, a genome-scale metabolic model of Gluconobacter oxydans H24. It holds 11 reactions and 7 genes.
The model file names no subsystems; reactions are grouped by the subsystem or pathway that their identifiers have in BiGG, VMH, KEGG or MetaCyc, so a group may be only a fragment of its pathway.

1. CoA:apo-[acyl-carrier-protein] pantetheinephosphotransferase, EC 2.7.8.-, 2.7.8.7
   CoA + apo-ACP ⇌ Adenosine 3-5-bisphosphate + ACP  (cytosol)
   Genes: B932_RS01240
   KEGG R01625

2. ATP:pantothenate 4'-phosphotransferase, EC 2.7.1.33
   ATP + PAN ⇌ ADP + H+ + 4-phosphopantothenate  (cytosol)
   Genes: B932_RS11450
   KEGG R03018

3. (R)-4'-Phosphopantothenate:L-cysteine ligase, EC 6.3.2.5
   CTP + L-Cysteine + 4-phosphopantothenate → PPi + CMP + 2 H+ + (R)-4'-Phosphopantothenoyl-L-cysteine  (cytosol)
   Genes: B932_RS11910
   KEGG R04231

4. N-[(R)-4'-Phosphopantothenoyl]-L-cysteine carboxy-lyase, EC 4.1.1.36
   H+ + (R)-4'-Phosphopantothenoyl-L-cysteine → CO2 + Phosphopantetheine  (cytosol)
   Genes: B932_RS11910
   KEGG R03269

5. ATP:pantetheine-4'-phosphate adenylyltransferase, EC 2.7.7.3
   ATP + Phosphopantetheine ⇌ PPi + Dephospho-CoA  (cytosol)
   Genes: B932_RS06000
   KEGG R03035

6. ATP:dephospho-CoA 3'-phosphotransferase, EC 2.7.1.24
   ATP + Dephospho-CoA → ADP + CoA + H+  (cytosol)
   Genes: B932_RS00100
   KEGG R00130

7. (R)-4'-Phosphopantothenate:L-cysteine ligase, EC 6.3.2.5, 6.3.2.51
   ATP + L-Cysteine + 4-phosphopantothenate → PPi + AMP + 2 H+ + (R)-4'-Phosphopantothenoyl-L-cysteine  (cytosol)
   Genes: B932_RS11910
   KEGG R04230

8. (R)-Pantoate:NADP+ 2-oxidoreductase, EC 1.1.1.169
   NADP + Pantoate ⇌ NADPH + H+ + 2-Dehydropantoate  (cytosol)
   Genes: B932_RS04845
   KEGG R02472

9. 2,3-Dihydroxy-3-methylbutanoate:NADP+ oxidoreductase (isomerizing), EC 1.1.1.86
   NADPH + H+ + ALCTT ⇌ NADP + 2,3-Dihydroxy-isovalerate  (cytosol)
   Genes: B932_RS04845
   KEGG R03051

10. 2,3-Dihydroxy-3-methylbutanoate hydro-lyase, EC 4.2.1.9
   2,3-Dihydroxy-isovalerate → H2O + 3-Methyl-2-oxobutanoate  (cytosol)
   Genes: B932_RS11940
   KEGG R01209

11. 5,10-Methylenetetrahydrofolate:3-methyl-2-oxobutanoate hydroxymethyltransferase, EC 2.1.2.11
   H2O + 3-Methyl-2-oxobutanoate + 5-10-Methylenetetrahydrofolate → Tetrahydrofolate + 2-Dehydropantoate  (cytosol)
   KEGG R01226